Organism: Homo sapiens
Category: Metabolic

## Summary
A triglyceride (TG, triacylglycerol, TAG, or triacylglyceride) is an ester derived from glycerol and three fatty acids. Triglycerides are the main constituents of body fat in humans and other animals, as well as vegetable fat. They are also present in the blood to enable the bidirectional transference of adipose fat and blood glucose from the liver, and are a major component of human skin oils. (Wikipedia) De novo biosynthesis of triglycerides is also known as the phosphatidic acid pathway, and it is mainly associated with the liver and adipose tissue. All membrane-localized enzymes are coloured dark green in the image. First, dihydroxyacetone phosphate (or glycerone phosphate) from glycolysis is used by the cytosolic enzyme glycerol-3-phosphate dehydrogenase [NAD(+)] to synthesize sn-glycerol 3-phosphate. Second, the mitochondrial outer membrane enzyme glycerol-3-phosphate acyltransferase esterifies an acyl-group to the sn-1 position of sn-glycerol 3-phosphate to form 1-acyl-sn-glycerol 3-phosphate (lysophosphatidic acid or LPA). The next three steps are localized to the endoplasmic reticulum membrane. The enzyme 1-acyl-sn-glycerol-3-phosphate acyltransferase converts LPA into phosphatidic acid (1,2-diacyl-sn-glycerol 3-phosphate) by esterifying an acyl-group to the sn-2 position of the glycerol backbone. Next, magnesium-dependent phosphatidate phosphatase catalyzes the conversion of phosphatidic acid into diacylglycerol. Last, the enzyme diacylglycerol O-acyltransferase synthesizes triacylglycerol from diacylglycerol and a fatty acyl-CoA.

## Proteins
Glycerol-3-phosphate acyltransferase 1, mitochondrial (GPAM, Q9HCL2); Glycerol-3-phosphate dehydrogenase [NAD(+)], cytoplasmic (GPD1, P21695); 1-acyl-sn-glycerol-3-phosphate acyltransferase alpha (AGPAT1, Q99943); Diacylglycerol O-acyltransferase 1 (DGAT1, O75907); Phosphatidate phosphatase LPIN1 (LPIN1, Q14693)

## Metabolites
Coenzyme A; DG(21:0/i-21:0/0:0); Dihydroxyacetone phosphate; Glycerol 3-phosphate; Heneicosanoyl-CoA; Hydrogen Ion; Isoheneicosanoyl-CoA; LPA(21:0/0:0); NAD; NADH; PA(21:0/i-21:0); Palmityl-CoA; Phosphate; TG(21:0/i-21:0/16:0); Water

## Reactions and transport
1. NADH + Dihydroxyacetone phosphate + Hydrogen Ion => NAD + Glycerol 3-phosphate; enzyme: Glycerol-3-phosphate dehydrogenase [NAD(+)], cytoplasmic (GPD1)
2. Heneicosanoyl-CoA + Glycerol 3-phosphate => Coenzyme A + LPA(21:0/0:0); enzyme: Glycerol-3-phosphate acyltransferase 1, mitochondrial (GPAM)
3. Isoheneicosanoyl-CoA + LPA(21:0/0:0) => Coenzyme A + PA(21:0/i-21:0); enzyme: 1-acyl-sn-glycerol-3-phosphate acyltransferase alpha (AGPAT1)
4. PA(21:0/i-21:0) + Water => DG(21:0/i-21:0/0:0) + Phosphate; enzyme: Phosphatidate phosphatase LPIN1 (LPIN1)
5. Palmityl-CoA + DG(21:0/i-21:0/0:0) => Coenzyme A + TG(21:0/i-21:0/16:0); enzyme: Diacylglycerol O-acyltransferase 1 (DGAT1)

## Linked pathways
Glycolysis via Dihydroxyacetone phosphate

## References
PMID 18238778, PMID 21873652, PMID 16214399, PMID 8944226, PMID 24549054, PMID 7772607, PMID 14702039, PMID 17974005

Pathway: De Novo Triacylglycerol Biosynthesis TG(21:0/i-21:0/16:0) (SMP0035929, PW036831)